KBase model GCF_000092045.1: Streptomycin biosynthesis
Organism: Rhizobium etli CFN 42
7 reactions and 12 genes.
The model file names no subsystems; reactions are grouped by the subsystem or pathway that their identifiers have in BiGG, VMH, KEGG or MetaCyc, so a group may be only a fragment of its pathway.

1. dTTP:alpha-D-glucose-1-phosphate thymidylyltransferase (rxn01675_c0), EC 2.7.7.24
   Glucose-1-phosphate + TTP <=> PPi + dTDPglucose  (cytosol)
   Genes: RHE_RS07715

2. dTDPglucose 4,6-hydro-lyase (rxn01997_c0), EC 4.2.1.46
   dTDPglucose => H2O + dTDP-4-oxo-6-deoxy-D-glucose  (cytosol)
   Genes: RHE_RS16350 and RHE_RS07725

3. dTDP-4-dehydro-6-deoxy-D-glucose 3,5-epimerase (rxn02000_c0), EC 5.1.3.13
   dTDP-4-oxo-6-deoxy-D-glucose <=> dTDP-4-oxo-L-rhamnose  (cytosol)
   Genes: RHE_RS07730

4. dTDP-6-deoxy-L-mannose:NADP+ 4-oxidoreductase (rxn02003_c0), EC 1.1.1.133
   NADP + dTDP-rhamnose <=> NADPH + H+ + dTDP-4-oxo-L-rhamnose  (cytosol)
   Genes: RHE_RS07720

5. 1D-myo-Inositol 3-phosphate phosphohydrolase (rxn00883_c0), EC 3.1.3.25
   H2O + Inositol 3-phosphate => Phosphate + L-Inositol  (cytosol)
   Genes: RHE_RS22570 and RHE_RS10865 and RHE_RS22680 and RHE_RS17960

6. myo-Inositol:NAD+ 2-oxidoreductase (rxn00879_c0), EC 1.1.1.18
   NAD + L-Inositol <=> NADH + H+ + 2-Inosose  (cytosol)
   Genes: RHE_RS06195 and RHE_RS06880

7. ATP:D-glucose 6-phosphotransferase (rxn00216_c0), EC 2.7.1.1, 2.7.1.2
   ATP + D-Glucose <=> ADP + H+ + D-glucose-6-phosphate  (cytosol)
   Genes: RHE_RS00875